iEco1288_CFT073 (cslavenc/allofbiologyateth): Glycerophospholipid Metabolism (part 1 of 2)
Organism: an organism or community that the file does not name
225 reactions and 21 genes.

1. aldose reductase (acetol) (r_ALR4X)
   Acetol + H+ + NADH → (R)-Propane-1,2-diol + NAD+  (cytosol)
   Genes: c4904

2. Glycerophosphodiester phosphodiesterase (Glycerophosphocholine) (r_GPDDA1), EC 3.1.4.46
   sn-Glycero-3-phosphocholine + H2O → H+ + Glycerol 3-phosphate + Choline  (cytosol)
   Genes: c4238

3. glycerol-3-phosphate acyltransferase (C12:0) (r_G3PAT120), EC 2.3.1.15
   Dodecanoyl-ACP (n-C12:0ACP) + Glycerol 3-phosphate → 1-dodecanoyl-sn-glycerol 3-phosphate + acyl carrier protein  (cytosol)
   Genes: c5011

4. 1-tetradecanoyl-sn-glycerol 3-phosphate O-acyltransferase (n-C12:0) (r_AGPAT120), EC 2.3.1.51
   1-dodecanoyl-sn-glycerol 3-phosphate + Dodecanoyl-ACP (n-C12:0ACP) → acyl carrier protein + 1,2-didodecanoyl-sn-glycerol 3-phosphate  (cytosol)
   Genes: c3758

5. CDP-diacylglycerol synthetase (n-C12:0) (r_DASYN120), EC 2.7.7.41
   1,2-didodecanoyl-sn-glycerol 3-phosphate + H+ + CTP → Diphosphate + CDP-1,2-didodecanoylglycerol  (cytosol)
   Genes: c0212

6. CDP-Diacylglycerol pyrophostatase (n-C12:0) (r_CDAPPA120), EC 3.6.1.26
   CDP-1,2-didodecanoylglycerol + H2O → 2 H+ + CMP + 1,2-didodecanoyl-sn-glycerol 3-phosphate  (cytosol)
   Genes: c4870

7. Phosphatidate phosphatase (n-C12:0) (r_PAPA120), EC 3.1.3.4
   1,2-didodecanoyl-sn-glycerol 3-phosphate + H2O → Phosphate + 1,2-Diacyl-sn-glycerol (didodecanoyl, n-C12:0)  (cytosol)
   Genes: c1747

8. diacylglycerol kinase (n-C12:0) (r_DAGK120), EC 2.7.1.107
   1,2-Diacyl-sn-glycerol (didodecanoyl, n-C12:0) + ATP → 1,2-didodecanoyl-sn-glycerol 3-phosphate + H+ + ADP  (cytosol)
   Genes: c5013

9. Phosphatidylglycerol synthase (n-C12:0) (r_PGSA120), EC 2.7.8.5
   CDP-1,2-didodecanoylglycerol + Glycerol 3-phosphate → H+ + CMP + Phosphatidylglycerophosphate (didodecanoyl, n-C12:0)  (cytosol)
   Genes: c2325

10. phosphatidylglycerol phosphate phosphatase (n-C14:0) (r_PGPP120), EC 3.1.3.27
   H2O + Phosphatidylglycerophosphate (didodecanoyl, n-C12:0) → Phosphatidylglycerol (didodecanoyl, n-C12:0) + Phosphate  (cytosol)
   Genes: (c1747) or (c0529)

11. Lysophospholipase L2 (acyltransferase, 2-acyl-glycerophosphoethanolamine, n-C12:0) (r_LPLIPAL2ATE120)
   Phosphatidylglycerol (didodecanoyl, n-C12:0) + 2-Acyl-sn-glycero-3-phosphoethanolamine (n-C12:0) → sn-Glycero-3-phosphoethanolamine + acyl phosphatidylglycerol (n-C12:0)  (cytosol)
   Genes: c4747

12. Glycerophosphodiester phosphodiesterase (Glycerophosphoethanolamine) (r_GPDDA2), EC 3.1.4.46
   sn-Glycero-3-phosphoethanolamine + H2O → H+ + Glycerol 3-phosphate + Ethanolamine  (cytosol)
   Genes: c4238

13. glycerol-3-phosphate acyltransferase (C14:0) (r_G3PAT140), EC 2.3.1.15
   Glycerol 3-phosphate + Myristoyl-ACP (n-C14:0ACP) → acyl carrier protein + 1-tetradecanoyl-sn-glycerol 3-phosphate  (cytosol)
   Genes: c5011

14. 1-tetradecanoyl-sn-glycerol 3-phosphate O-acyltransferase (n-C14:0) (r_AGPAT140), EC 2.3.1.51
   Myristoyl-ACP (n-C14:0ACP) + 1-tetradecanoyl-sn-glycerol 3-phosphate → acyl carrier protein + 1,2-ditetradecanoyl-sn-glycerol 3-phosphate  (cytosol)
   Genes: c3758

15. CDP-diacylglycerol synthetase (n-C14:0) (r_DASYN140), EC 2.7.7.41
   H+ + CTP + 1,2-ditetradecanoyl-sn-glycerol 3-phosphate → Diphosphate + CDP-1,2-ditetradecanoylglycerol  (cytosol)
   Genes: c0212

16. CDP-Diacylglycerol pyrophostatase (n-C14:0) (r_CDAPPA140), EC 3.6.1.26
   H2O + CDP-1,2-ditetradecanoylglycerol → 2 H+ + 1,2-ditetradecanoyl-sn-glycerol 3-phosphate + CMP  (cytosol)
   Genes: c4870

17. Phosphatidate phosphatase (n-C14:0) (r_PAPA140), EC 3.1.3.4
   1,2-ditetradecanoyl-sn-glycerol 3-phosphate + H2O → Phosphate + 1,2-Diacyl-sn-glycerol (ditetradecanoyl, n-C14:0)  (cytosol)
   Genes: c1747

18. diacylglycerol kinase (n-C14:0) (r_DAGK140), EC 2.7.1.107
   1,2-Diacyl-sn-glycerol (ditetradecanoyl, n-C14:0) + ATP → H+ + ADP + 1,2-ditetradecanoyl-sn-glycerol 3-phosphate  (cytosol)
   Genes: c5013

19. Phosphatidylglycerol synthase (n-C14:0) (r_PGSA140), EC 2.7.8.5
   Glycerol 3-phosphate + CDP-1,2-ditetradecanoylglycerol → H+ + Phosphatidylglycerophosphate (ditetradecanoyl, n-C14:0) + CMP  (cytosol)
   Genes: c2325

20. phosphatidylglycerol phosphate phosphatase (n-C14:0) (r_PGPP140), EC 3.1.3.27
   Phosphatidylglycerophosphate (ditetradecanoyl, n-C14:0) + H2O → Phosphate + Phosphatidylglycerol (ditetradecanoyl, n-C14:0)  (cytosol)
   Genes: (c0529) or (c1747)

21. Lysophospholipase L2 (acyltransferase, 2-acyl-glycerophosphoethanolamine, n-C14:0) (r_LPLIPAL2ATE140)
   2-Acyl-sn-glycero-3-phosphoethanolamine (n-C14:0) + Phosphatidylglycerol (ditetradecanoyl, n-C14:0) → acyl phosphatidylglycerol (n-C14:0) + sn-Glycero-3-phosphoethanolamine  (cytosol)
   Genes: c4747

22. Lysophospholipase L2 (acyltransferase, 2-acyl-glycerophosphoglycerol, n-C14:0) (r_LPLIPAL2ATG140)
   2-Acyl-sn-glycero-3-phosphoglycerol (n-C14:0) + Phosphatidylglycerol (ditetradecanoyl, n-C14:0) → Glycerophosphoglycerol + acyl phosphatidylglycerol (n-C14:0)  (cytosol)
   Genes: c4747

23. Glycerophosphodiester phosphodiesterase (Glycerophosphoglycerol) (r_GPDDA4), EC 3.1.4.46
   Glycerophosphoglycerol + H2O → Glycerol + H+ + Glycerol 3-phosphate  (cytosol)
   Genes: c4238

24. glycerol-3-phosphate acyltransferase (C14:1) (r_G3PAT141), EC 2.3.1.15
   Glycerol 3-phosphate + cis-tetradec-7-enoyl-[acyl-carrier protein] (n-C14:1) → acyl carrier protein + 1-tetradec-7-enoyl-sn-glycerol 3-phosphate  (cytosol)
   Genes: c5011

25. 1-tetradec-7-enoyl-sn-glycerol 3-phosphate O-acyltransferase (n-C14:1) (r_AGPAT141), EC 2.3.1.51
   cis-tetradec-7-enoyl-[acyl-carrier protein] (n-C14:1) + 1-tetradec-7-enoyl-sn-glycerol 3-phosphate → acyl carrier protein + 1,2-ditetradec-7-enoyl-sn-glycerol 3-phosphate  (cytosol)
   Genes: c3758

26. CDP-diacylglycerol synthetase (n-C14:1) (r_DASYN141), EC 2.7.7.41
   H+ + CTP + 1,2-ditetradec-7-enoyl-sn-glycerol 3-phosphate → CDP-1,2-ditetradec-7-enoylglycerol + Diphosphate  (cytosol)
   Genes: c0212

27. CDP-Diacylglycerol pyrophostatase (n-C14:1) (r_CDAPPA141), EC 3.6.1.26
   CDP-1,2-ditetradec-7-enoylglycerol + H2O → 2 H+ + CMP + 1,2-ditetradec-7-enoyl-sn-glycerol 3-phosphate  (cytosol)
   Genes: c4870

28. Phosphatidate phosphatase (n-C14:1) (r_PAPA141), EC 3.1.3.4
   H2O + 1,2-ditetradec-7-enoyl-sn-glycerol 3-phosphate → 1,2-Diacyl-sn-glycerol (ditetradec-7-enoyl, n-C14:1) + Phosphate  (cytosol)
   Genes: c1747

29. diacylglycerol kinase (n-C14:1) (r_DAGK141), EC 2.7.1.107
   1,2-Diacyl-sn-glycerol (ditetradec-7-enoyl, n-C14:1) + ATP → H+ + ADP + 1,2-ditetradec-7-enoyl-sn-glycerol 3-phosphate  (cytosol)
   Genes: c5013

30. Phosphatidylglycerol synthase (n-C14:1) (r_PGSA141), EC 2.7.8.5
   CDP-1,2-ditetradec-7-enoylglycerol + Glycerol 3-phosphate → H+ + Phosphatidylglycerophosphate (ditetradec-7-enoyl, n-C14:1) + CMP  (cytosol)
   Genes: c2325

31. phosphatidylglycerol phosphate phosphatase (n-C14:1) (r_PGPP141), EC 3.1.3.27
   Phosphatidylglycerophosphate (ditetradec-7-enoyl, n-C14:1) + H2O → Phosphate + Phosphatidylglycerol (ditetradec-7-enoyl, n-C14:1)  (cytosol)
   Genes: (c1747) or (c0529)

32. Lysophospholipase L2 (acyltransferase, 2-acyl-glycerophosphoethanolamine, n-C14:1) (r_LPLIPAL2ATE141)
   Phosphatidylglycerol (ditetradec-7-enoyl, n-C14:1) + 2-Acyl-sn-glycero-3-phosphoethanolamine (n-C14:1) → acyl phosphatidylglycerol (n-C14:1) + sn-Glycero-3-phosphoethanolamine  (cytosol)
   Genes: c4747

33. Lysophospholipase L2 (acyltransferase, 2-acyl-glycerophosphoglycerol, n-C14:1) (r_LPLIPAL2ATG141)
   Phosphatidylglycerol (ditetradec-7-enoyl, n-C14:1) + 2-Acyl-sn-glycero-3-phosphoglycerol (n-C14:1) → acyl phosphatidylglycerol (n-C14:1) + Glycerophosphoglycerol  (cytosol)
   Genes: c4747

34. Phosphatidylserine syntase (n-C14:1) (r_PSSA141), EC 2.7.8.8
   L-Serine + CDP-1,2-ditetradec-7-enoylglycerol → H+ + CMP + phosphatidylserine (ditetradec-7-enoyl, n-C14:1)  (cytosol)
   Genes: c3110

35. Phosphatidylserine decarboxylase (n-C14:1) (r_PSD141), EC 4.1.1.65
   phosphatidylserine (ditetradec-7-enoyl, n-C14:1) + H+ → phosphatidylethanolamine (ditetradec-7-enoyl, n-C14:1) + CO2  (cytosol)
   Genes: c5247

36. glycerol-3-phosphate acyltransferase (C16:0) (r_G3PAT160), EC 2.3.1.15
   Glycerol 3-phosphate + Palmitoyl-ACP (n-C16:0ACP) → acyl carrier protein + 1-hexadecanoyl-sn-glycerol 3-phosphate  (cytosol)
   Genes: c5011

37. 1-hexadecanoyl-sn-glycerol 3-phosphate O-acyltransferase (n-C16:0) (r_AGPAT160), EC 2.3.1.51
   Palmitoyl-ACP (n-C16:0ACP) + 1-hexadecanoyl-sn-glycerol 3-phosphate → acyl carrier protein + 1,2-dihexadecanoyl-sn-glycerol 3-phosphate  (cytosol)
   Genes: c3758

38. CDP-diacylglycerol synthetase (n-C16:0) (r_DASYN160), EC 2.7.7.41
   H+ + 1,2-dihexadecanoyl-sn-glycerol 3-phosphate + CTP → CDP-1,2-dihexadecanoylglycerol + Diphosphate  (cytosol)
   Genes: c0212

39. CDP-Diacylglycerol pyrophostatase (n-C16:0) (r_CDAPPA160), EC 3.6.1.26
   CDP-1,2-dihexadecanoylglycerol + H2O → 2 H+ + 1,2-dihexadecanoyl-sn-glycerol 3-phosphate + CMP  (cytosol)
   Genes: c4870

40. Phosphatidate phosphatase (n-C16:0) (r_PAPA160), EC 3.1.3.4
   1,2-dihexadecanoyl-sn-glycerol 3-phosphate + H2O → Phosphate + 1,2-Diacyl-sn-glycerol (dihexadecanoyl, n-C16:0)  (cytosol)
   Genes: c1747

41. diacylglycerol kinase (n-C16:0) (r_DAGK160), EC 2.7.1.107
   1,2-Diacyl-sn-glycerol (dihexadecanoyl, n-C16:0) + ATP → ADP + H+ + 1,2-dihexadecanoyl-sn-glycerol 3-phosphate  (cytosol)
   Genes: c5013

42. Phosphatidylglycerol synthase (n-C16:0) (r_PGSA160), EC 2.7.8.5
   CDP-1,2-dihexadecanoylglycerol + Glycerol 3-phosphate → H+ + Phosphatidylglycerophosphate (dihexadecanoyl, n-C16:0) + CMP  (cytosol)
   Genes: c2325

43. phosphatidylglycerol phosphate phosphatase (n-C16:0) (r_PGPP160), EC 3.1.3.27
   H2O + Phosphatidylglycerophosphate (dihexadecanoyl, n-C16:0) → Phosphate + Phosphatidylglycerol (dihexadecanoyl, n-C16:0)  (cytosol)
   Genes: (c0529) or (c1747)

44. Lysophospholipase L2 (acyltransferase, 2-acyl-glycerophosphoethanolamine, n-C16:0) (r_LPLIPAL2ATE160)
   2-Acyl-sn-glycero-3-phosphoethanolamine (n-C16:0) + Phosphatidylglycerol (dihexadecanoyl, n-C16:0) → acyl phosphatidylglycerol (n-C16:0) + sn-Glycero-3-phosphoethanolamine  (cytosol)
   Genes: c4747

45. Lysophospholipase L2 (acyltransferase, 2-acyl-glycerophosphoglycerol, n-C16:0) (r_LPLIPAL2ATG160)
   2-Acyl-sn-glycero-3-phosphoglycerol (n-C16:0) + Phosphatidylglycerol (dihexadecanoyl, n-C16:0) → acyl phosphatidylglycerol (n-C16:0) + Glycerophosphoglycerol  (cytosol)
   Genes: c4747

46. Phosphatidylserine syntase (n-C16:0) (r_PSSA160), EC 2.7.8.8
   CDP-1,2-dihexadecanoylglycerol + L-Serine → H+ + CMP + phosphatidylserine (dihexadecanoyl, n-C16:0)  (cytosol)
   Genes: c3110

47. Phosphatidylserine decarboxylase (n-C16:0) (r_PSD160), EC 4.1.1.65
   phosphatidylserine (dihexadecanoyl, n-C16:0) + H+ → phosphatidylethanolamine (dihexadecanoyl, n-C16:0) + CO2  (cytosol)
   Genes: c5247

48. glycerol-3-phosphate acyltransferase (C16:1) (r_G3PAT161), EC 2.3.1.15
   cis-hexadec-9-enoyl-[acyl-carrier protein] (n-C16:1) + Glycerol 3-phosphate → 1-hexadec-9-enoyl-sn-glycerol 3-phosphate + acyl carrier protein  (cytosol)
   Genes: c5011

49. 1-hexadec-7-enoyl-sn-glycerol 3-phosphate O-acyltransferase (n-C16:1) (r_AGPAT161), EC 2.3.1.51
   1-hexadec-9-enoyl-sn-glycerol 3-phosphate + cis-hexadec-9-enoyl-[acyl-carrier protein] (n-C16:1) → 1,2-dihexadec-9-enoyl-sn-glycerol 3-phosphate + acyl carrier protein  (cytosol)
   Genes: c3758

50. CDP-diacylglycerol synthetase (n-C16:1) (r_DASYN161), EC 2.7.7.41
   H+ + 1,2-dihexadec-9-enoyl-sn-glycerol 3-phosphate + CTP → CDP-1,2-dihexadec-9-enoylglycerol + Diphosphate  (cytosol)
   Genes: c0212

51. CDP-Diacylglycerol pyrophostatase (n-C16:1) (r_CDAPPA161), EC 3.6.1.26
   CDP-1,2-dihexadec-9-enoylglycerol + H2O → 2 H+ + 1,2-dihexadec-9-enoyl-sn-glycerol 3-phosphate + CMP  (cytosol)
   Genes: c4870

52. Phosphatidate phosphatase (n-C16:1) (r_PAPA161), EC 3.1.3.4
   1,2-dihexadec-9-enoyl-sn-glycerol 3-phosphate + H2O → Phosphate + 1,2-Diacyl-sn-glycerol (dihexadec-9-enoyl, n-C16:1)  (cytosol)
   Genes: c1747

53. diacylglycerol kinase (n-C16:1) (r_DAGK161), EC 2.7.1.107
   1,2-Diacyl-sn-glycerol (dihexadec-9-enoyl, n-C16:1) + ATP → H+ + 1,2-dihexadec-9-enoyl-sn-glycerol 3-phosphate + ADP  (cytosol)
   Genes: c5013

54. Phosphatidylglycerol synthase (n-C16:1) (r_PGSA161), EC 2.7.8.5
   CDP-1,2-dihexadec-9-enoylglycerol + Glycerol 3-phosphate → H+ + Phosphatidylglycerophosphate (dihexadec-9-enoyl, n-C16:1) + CMP  (cytosol)
   Genes: c2325

55. phosphatidylglycerol phosphate phosphatase (n-C16:1) (r_PGPP161), EC 3.1.3.27
   Phosphatidylglycerophosphate (dihexadec-9-enoyl, n-C16:1) + H2O → Phosphate + Phosphatidylglycerol (dihexadec-9-enoyl, n-C16:1)  (cytosol)
   Genes: (c0529) or (c1747)

56. cyclopropane fatty acid synthase (Phosphatidylglycerol, n-C16:0) (r_CFAS160G), EC 2.1.1.79
   Phosphatidylglycerol (dihexadec-9-enoyl, n-C16:1) + 2 S-Adenosyl-L-methionine → 2 S-Adenosyl-L-homocysteine + 2 H+ + cyclopropane phosphatidylglycerol (dihexadec-9,10-cyclo-anoyl, n-C16:0 cyclo)  (cytosol)
   Genes: c2055

57. Lysophospholipase L2 (acyltransferase, 2-acyl-glycerophosphoethanolamine, n-C16:1) (r_LPLIPAL2ATE161)
   Phosphatidylglycerol (dihexadec-9-enoyl, n-C16:1) + 2-Acyl-sn-glycero-3-phosphoethanolamine (n-C16:1) → acyl phosphatidylglycerol (n-C16:1) + sn-Glycero-3-phosphoethanolamine  (cytosol)
   Genes: c4747

58. Lysophospholipase L2 (acyltransferase, 2-acyl-glycerophosphoglycerol, n-C16:1) (r_LPLIPAL2ATG161)
   2-Acyl-sn-glycero-3-phosphoglycerol (n-C16:1) + Phosphatidylglycerol (dihexadec-9-enoyl, n-C16:1) → acyl phosphatidylglycerol (n-C16:1) + Glycerophosphoglycerol  (cytosol)
   Genes: c4747

59. Phosphatidylserine syntase (n-C16:1) (r_PSSA161), EC 2.7.8.8
   CDP-1,2-dihexadec-9-enoylglycerol + L-Serine → H+ + CMP + phosphatidylserine (dihexadec-9-enoyl, n-C16:1)  (cytosol)
   Genes: c3110

60. Phosphatidylserine decarboxylase (n-C16:1) (r_PSD161), EC 4.1.1.65
   phosphatidylserine (dihexadec-9-enoyl, n-C16:1) + H+ → phosphatidylethanolamine (dihexadec-9enoyl, n-C16:1) + CO2  (cytosol)
   Genes: c5247

61. cyclopropane fatty acid synthase (Phosphatidylethanolamine, n-C16:0) (r_CFAS160E), EC 2.1.1.79
   2 S-Adenosyl-L-methionine + phosphatidylethanolamine (dihexadec-9enoyl, n-C16:1) → cyclopropane phosphatidylethanolamine (dihexadec-9,10-cyclo-anoyl, n-C16:0 cyclo) + 2 S-Adenosyl-L-homocysteine + 2 H+  (cytosol)
   Genes: c2055

62. glycerol-3-phosphate acyltransferase (C18:0) (r_G3PAT180), EC 2.3.1.15
   Glycerol 3-phosphate + Octadecanoyl-ACP (n-C18:0ACP) → 1-octadecanoyl-sn-glycerol 3-phosphate + acyl carrier protein  (cytosol)
   Genes: c5011

63. 1-octadecanoyl-sn-glycerol 3-phosphate O-acyltransferase (n-C18:0) (r_AGPAT180), EC 2.3.1.51
   1-octadecanoyl-sn-glycerol 3-phosphate + Octadecanoyl-ACP (n-C18:0ACP) → acyl carrier protein + 1,2-dioctadecanoyl-sn-glycerol 3-phosphate  (cytosol)
   Genes: c3758

64. CDP-diacylglycerol synthetase (n-C18:0) (r_DASYN180), EC 2.7.7.41
   H+ + CTP + 1,2-dioctadecanoyl-sn-glycerol 3-phosphate → Diphosphate + CDP-1,2-dioctadecanoylglycerol  (cytosol)
   Genes: c0212

65. CDP-Diacylglycerol pyrophostatase (n-C18:0) (r_CDAPPA180), EC 3.6.1.26
   H2O + CDP-1,2-dioctadecanoylglycerol → 2 H+ + 1,2-dioctadecanoyl-sn-glycerol 3-phosphate + CMP  (cytosol)
   Genes: c4870

66. Phosphatidate phosphatase (n-C18:0) (r_PAPA180), EC 3.1.3.4
   H2O + 1,2-dioctadecanoyl-sn-glycerol 3-phosphate → Phosphate + 1,2-Diacyl-sn-glycerol (dioctadecanoyl, n-C18:0)  (cytosol)
   Genes: c1747

67. diacylglycerol kinase (n-C18:0) (r_DAGK180), EC 2.7.1.107
   ATP + 1,2-Diacyl-sn-glycerol (dioctadecanoyl, n-C18:0) → H+ + ADP + 1,2-dioctadecanoyl-sn-glycerol 3-phosphate  (cytosol)
   Genes: c5013

68. Phosphatidylglycerol synthase (n-C18:0) (r_PGSA180), EC 2.7.8.5
   Glycerol 3-phosphate + CDP-1,2-dioctadecanoylglycerol → Phosphatidylglycerophosphate (dioctadecanoyl, n-C18:0) + H+ + CMP  (cytosol)
   Genes: c2325

69. phosphatidylglycerol phosphate phosphatase (n-C18:0) (r_PGPP180), EC 3.1.3.27
   Phosphatidylglycerophosphate (dioctadecanoyl, n-C18:0) + H2O → Phosphatidylglycerol (dioctadecanoyl, n-C18:0) + Phosphate  (cytosol)
   Genes: (c1747) or (c0529)

70. Lysophospholipase L2 (acyltransferase, 2-acyl-glycerophosphoethanolamine, n-C18:0) (r_LPLIPAL2ATE180)
   Phosphatidylglycerol (dioctadecanoyl, n-C18:0) + 2-Acyl-sn-glycero-3-phosphoethanolamine (n-C18:0) → sn-Glycero-3-phosphoethanolamine + acyl phosphatidylglycerol (n-C18:0)  (cytosol)
   Genes: c4747

71. Lysophospholipase L2 (acyltransferase, 2-acyl-glycerophosphoglycerol, n-C18:0) (r_LPLIPAL2ATG180)
   Phosphatidylglycerol (dioctadecanoyl, n-C18:0) + 2-Acyl-sn-glycero-3-phosphoglycerol (n-C18:0) → Glycerophosphoglycerol + acyl phosphatidylglycerol (n-C18:0)  (cytosol)
   Genes: c4747

72. Phosphatidylserine syntase (n-C18:0) (r_PSSA180), EC 2.7.8.8
   L-Serine + CDP-1,2-dioctadecanoylglycerol → H+ + CMP + phosphatidylserine (dioctadecanoyl, n-C18:0)  (cytosol)
   Genes: c3110

73. Phosphatidylserine decarboxylase (n-C18:0) (r_PSD180), EC 4.1.1.65
   H+ + phosphatidylserine (dioctadecanoyl, n-C18:0) → CO2 + phosphatidylethanolamine (dioctadecanoyl, n-C18:0)  (cytosol)
   Genes: c5247

74. glycerol-3-phosphate acyltransferase (C18:1) (r_G3PAT181), EC 2.3.1.15
   Glycerol 3-phosphate + cis-octadec-11-enoyl-(acyl-carrier protein) (n-C18:1) → 1-octadec-11-enoyl-sn-glycerol 3-phosphate + acyl carrier protein  (cytosol)
   Genes: c5011

75. 1-octadec-7-enoyl-sn-glycerol 3-phosphate O-acyltransferase (n-C18:1) (r_AGPAT181), EC 2.3.1.51
   1-octadec-11-enoyl-sn-glycerol 3-phosphate + cis-octadec-11-enoyl-(acyl-carrier protein) (n-C18:1) → acyl carrier protein + 1,2-dioctadec-11-enoyl-sn-glycerol 3-phosphate  (cytosol)
   Genes: c3758

76. CDP-diacylglycerol synthetase (n-C18:1) (r_DASYN181), EC 2.7.7.41
   H+ + 1,2-dioctadec-11-enoyl-sn-glycerol 3-phosphate + CTP → CDP-1,2-dioctadec-11-enoylglycerol + Diphosphate  (cytosol)
   Genes: c0212

77. CDP-Diacylglycerol pyrophostatase (n-C18:1) (r_CDAPPA181), EC 3.6.1.26
   CDP-1,2-dioctadec-11-enoylglycerol + H2O → 2 H+ + 1,2-dioctadec-11-enoyl-sn-glycerol 3-phosphate + CMP  (cytosol)
   Genes: c4870

78. Phosphatidate phosphatase (n-C18:1) (r_PAPA181), EC 3.1.3.4
   1,2-dioctadec-11-enoyl-sn-glycerol 3-phosphate + H2O → Phosphate + 1,2-Diacyl-sn-glycerol (dioctadec-11-enoyl, n-C18:1)  (cytosol)
   Genes: c1747

79. diacylglycerol kinase (n-C18:1) (r_DAGK181), EC 2.7.1.107
   1,2-Diacyl-sn-glycerol (dioctadec-11-enoyl, n-C18:1) + ATP → ADP + H+ + 1,2-dioctadec-11-enoyl-sn-glycerol 3-phosphate  (cytosol)
   Genes: c5013

80. Phosphatidylglycerol synthase (n-C18:1) (r_PGSA181), EC 2.7.8.5
   CDP-1,2-dioctadec-11-enoylglycerol + Glycerol 3-phosphate → H+ + CMP + Phosphatidylglycerophosphate (dioctadec-11-enoyl, n-C18:1)  (cytosol)
   Genes: c2325

81. phosphatidylglycerol phosphate phosphatase (n-C18:1) (r_PGPP181), EC 3.1.3.27
   H2O + Phosphatidylglycerophosphate (dioctadec-11-enoyl, n-C18:1) → Phosphate + Phosphatidylglycerol (dioctadec-11-enoyl, n-C18:1)  (cytosol)
   Genes: (c0529) or (c1747)

82. cyclopropane fatty acid synthase (Phosphatidylglycerol, n-C18:0) (r_CFAS180G), EC 2.1.1.79
   2 S-Adenosyl-L-methionine + Phosphatidylglycerol (dioctadec-11-enoyl, n-C18:1) → 2 S-Adenosyl-L-homocysteine + cyclopropane phosphatidylglycerol (dioctadec-11,12-cyclo-anoyl, n-C18:0 cyclo) + 2 H+  (cytosol)
   Genes: c2055

83. Lysophospholipase L2 (acyltransferase, 2-acyl-glycerophosphoethanolamine, n-C18:1) (r_LPLIPAL2ATE181)
   2-Acyl-sn-glycero-3-phosphoethanolamine (n-C18:1) + Phosphatidylglycerol (dioctadec-11-enoyl, n-C18:1) → sn-Glycero-3-phosphoethanolamine + acyl phosphatidylglycerol (n-C18:1)  (cytosol)
   Genes: c4747

84. Lysophospholipase L2 (acyltransferase, 2-acyl-glycerophosphoglycerol, n-C18:1) (r_LPLIPAL2ATG181)
   Phosphatidylglycerol (dioctadec-11-enoyl, n-C18:1) + 2-Acyl-sn-glycero-3-phosphoglycerol (n-C18:1) → Glycerophosphoglycerol + acyl phosphatidylglycerol (n-C18:1)  (cytosol)
   Genes: c4747

85. Phosphatidylserine syntase (n-C18:1) (r_PSSA181), EC 2.7.8.8
   CDP-1,2-dioctadec-11-enoylglycerol + L-Serine → H+ + CMP + phosphatidylserine (dioctadec-11-enoyl, n-C18:1)  (cytosol)
   Genes: c3110

86. Phosphatidylserine decarboxylase (n-C18:1) (r_PSD181), EC 4.1.1.65
   H+ + phosphatidylserine (dioctadec-11-enoyl, n-C18:1) → phosphatidylethanolamine (dioctadec-11-enoyl, n-C18:1) + CO2  (cytosol)
   Genes: c5247

87. cyclopropane fatty acid synthase (Phosphatidylethanolamine, n-C18:0) (r_CFAS180E), EC 2.1.1.79
   2 S-Adenosyl-L-methionine + phosphatidylethanolamine (dioctadec-11-enoyl, n-C18:1) → 2 S-Adenosyl-L-homocysteine + 2 H+ + cyclopropane phosphatidylethanolamine (dioctadec-11,12-cyclo-anoyl, n-C18:0 cyclo)  (cytosol)
   Genes: c2055

88. Phosphatidylserine syntase (n-C14:0) (r_PSSA140), EC 2.7.8.8
   L-Serine + CDP-1,2-ditetradecanoylglycerol → H+ + CMP + phosphatidylserine (ditetradecanoyl, n-C14:0)  (cytosol)
   Genes: c3110

89. Phosphatidylserine decarboxylase (n-C14:0) (r_PSD140), EC 4.1.1.65
   H+ + phosphatidylserine (ditetradecanoyl, n-C14:0) → phosphatidylethanolamine (ditetradecanoyl, n-C14:0) + CO2  (cytosol)
   Genes: c5247

90. Lysophospholipase L2 (acyltransferase, 2-acyl-glycerophosphoglycerol, n-C12:0) (r_LPLIPAL2ATG120)
   Phosphatidylglycerol (didodecanoyl, n-C12:0) + 2-Acyl-sn-glycero-3-phosphoglycerol (n-C12:0) → acyl phosphatidylglycerol (n-C12:0) + Glycerophosphoglycerol  (cytosol)
   Genes: c4747

91. Phosphatidylserine syntase (n-C12:0) (r_PSSA120), EC 2.7.8.8
   CDP-1,2-didodecanoylglycerol + L-Serine → H+ + phosphatidylserine (didodecanoyl, n-C12:0) + CMP  (cytosol)
   Genes: c3110

92. Phosphatidylserine decarboxylase (n-C12:0) (r_PSD120), EC 4.1.1.65
   H+ + phosphatidylserine (didodecanoyl, n-C12:0) → phosphatidylethanolamine (didodecanoyl, n-C12:0) + CO2  (cytosol)
   Genes: c5247

93. Glycerophosphodiester phosphodiesterase (Glycerophosphocholine) (r_GPDDA1PP), EC 3.1.4.46
   H2O + sn-Glycero-3-phosphocholine → Glycerol 3-phosphate + H+ + Choline  (periplasm)
   Genes: c2780

94. Glycerophosphodiester phosphodiesterase (Glycerophosphoserine) (r_GPDDA3), EC 3.1.4.46
   Glycerophosphoserine + H2O → L-Serine + H+ + Glycerol 3-phosphate  (cytosol)
   Genes: c4238

95. Glycerophosphodiester phosphodiesterase (Glycerophosphoserine) (r_GPDDA3PP), EC 3.1.4.46
   Glycerophosphoserine + H2O → H+ + Glycerol 3-phosphate + L-Serine  (periplasm)
   Genes: c2780

96. Glycerophosphodiester phosphodiesterase (Glycerophosphoinositol) (r_GPDDA5), EC 3.1.4.46
   sn-Glycero-3-phospho-1-inositol + H2O → H+ + myo-Inositol + Glycerol 3-phosphate  (cytosol)
   Genes: c4238

97. Glycerophosphodiester phosphodiesterase (Glycerophosphoinositol) (r_GPDDA5PP), EC 3.1.4.46
   sn-Glycero-3-phospho-1-inositol + H2O → H+ + myo-Inositol + Glycerol 3-phosphate  (periplasm)
   Genes: c2780

98. Lysophospholipase L2 (2-acylglycerophosphotidate, n-C12:0) (r_LPLIPAL2A120), EC 3.1.1.5
   2-dodecanoyl-sn-glycerol 3-phosphate + H2O → Dodecanoate (n-C12:0) + 2 H+ + Glycerol 3-phosphate  (cytosol)
   Genes: c4747

99. 2-acyl-glycerophospho-ethanolamine acyltransferase (n-C12:0) (r_2AGPEAT120), EC 2.3.1.40
   2-Acyl-sn-glycero-3-phosphoethanolamine (n-C12:0) + Dodecanoate (n-C12:0) + ATP → AMP + Diphosphate + phosphatidylethanolamine (didodecanoyl, n-C12:0)  (cytosol)
   Genes: c3431

100. 2-acyl-glycerophospho-glycerol acyltransferase (n-C12:0) (r_2AGPGAT120), EC 2.3.1.40
   2-Acyl-sn-glycero-3-phosphoglycerol (n-C12:0) + Dodecanoate (n-C12:0) + ATP → AMP + Diphosphate + Phosphatidylglycerol (didodecanoyl, n-C12:0)  (cytosol)
   Genes: c3431

101. Lysophospholipase L2 (2-acylglycerophosphotidate, n-C14:0) (r_LPLIPAL2A140), EC 3.1.1.5
   2-tetradecanoyl-sn-glycerol 3-phosphate + H2O → 2 H+ + tetradecanoate (n-C14:0) + Glycerol 3-phosphate  (cytosol)
   Genes: c4747

102. 2-acyl-glycerophospho-ethanolamine acyltransferase (n-C14:0) (r_2AGPEAT140), EC 2.3.1.40
   tetradecanoate (n-C14:0) + 2-Acyl-sn-glycero-3-phosphoethanolamine (n-C14:0) + ATP → AMP + phosphatidylethanolamine (ditetradecanoyl, n-C14:0) + Diphosphate  (cytosol)
   Genes: c3431

103. 2-acyl-glycerophospho-glycerol acyltransferase (n-C14:0) (r_2AGPGAT140), EC 2.3.1.40
   tetradecanoate (n-C14:0) + 2-Acyl-sn-glycero-3-phosphoglycerol (n-C14:0) + ATP → AMP + Diphosphate + Phosphatidylglycerol (ditetradecanoyl, n-C14:0)  (cytosol)
   Genes: c3431

104. Lysophospholipase L2 (2-acylglycerophosphotidate, n-C14:1) (r_LPLIPAL2A141), EC 3.1.1.5
   2-tetradec-7-enoyl-sn-glycerol 3-phosphate + H2O → 2 H+ + tetradecenoate (n-C14:1) + Glycerol 3-phosphate  (cytosol)
   Genes: c4747

105. 2-acyl-glycerophospho-ethanolamine acyltransferase (n-C14:1) (r_2AGPEAT141), EC 2.3.1.40
   ATP + tetradecenoate (n-C14:1) + 2-Acyl-sn-glycero-3-phosphoethanolamine (n-C14:1) → AMP + Diphosphate + phosphatidylethanolamine (ditetradec-7-enoyl, n-C14:1)  (cytosol)
   Genes: c3431

106. 2-acyl-glycerophospho-glycerol acyltransferase (n-C14:1) (r_2AGPGAT141), EC 2.3.1.40
   2-Acyl-sn-glycero-3-phosphoglycerol (n-C14:1) + tetradecenoate (n-C14:1) + ATP → AMP + Diphosphate + Phosphatidylglycerol (ditetradec-7-enoyl, n-C14:1)  (cytosol)
   Genes: c3431

107. Lysophospholipase L2 (2-acylglycerophosphotidate, n-C16:0) (r_LPLIPAL2A160), EC 3.1.1.5
   2-hexadecanoyl-sn-glycerol 3-phosphate + H2O → 2 H+ + Hexadecanoate (n-C16:0) + Glycerol 3-phosphate  (cytosol)
   Genes: c4747

108. 2-acyl-glycerophospho-ethanolamine acyltransferase (n-C16:0) (r_2AGPEAT160), EC 2.3.1.40
   Hexadecanoate (n-C16:0) + 2-Acyl-sn-glycero-3-phosphoethanolamine (n-C16:0) + ATP → AMP + phosphatidylethanolamine (dihexadecanoyl, n-C16:0) + Diphosphate  (cytosol)
   Genes: c3431

109. 2-acyl-glycerophospho-glycerol acyltransferase (n-C16:0) (r_2AGPGAT160), EC 2.3.1.40
   Hexadecanoate (n-C16:0) + 2-Acyl-sn-glycero-3-phosphoglycerol (n-C16:0) + ATP → AMP + Phosphatidylglycerol (dihexadecanoyl, n-C16:0) + Diphosphate  (cytosol)
   Genes: c3431

110. Lysophospholipase L2 (2-acylglycerophosphotidate, n-C16:1) (r_LPLIPAL2A161), EC 3.1.1.5
   2-hexadec-9-enoyl-sn-glycerol 3-phosphate + H2O → Hexadecenoate (n-C16:1) + 2 H+ + Glycerol 3-phosphate  (cytosol)
   Genes: c4747

111. 2-acyl-glycerophospho-ethanolamine acyltransferase (n-C16:1) (r_2AGPEAT161), EC 2.3.1.40
   Hexadecenoate (n-C16:1) + ATP + 2-Acyl-sn-glycero-3-phosphoethanolamine (n-C16:1) → Diphosphate + AMP + phosphatidylethanolamine (dihexadec-9enoyl, n-C16:1)  (cytosol)
   Genes: c3431

112. 2-acyl-glycerophospho-glycerol acyltransferase (n-C16:1) (r_2AGPGAT161), EC 2.3.1.40
   Hexadecenoate (n-C16:1) + 2-Acyl-sn-glycero-3-phosphoglycerol (n-C16:1) + ATP → AMP + Diphosphate + Phosphatidylglycerol (dihexadec-9-enoyl, n-C16:1)  (cytosol)
   Genes: c3431

113. Lysophospholipase L2 (2-acylglycerophosphotidate, n-C18:0) (r_LPLIPAL2A180), EC 3.1.1.5
   H2O + 2-octadecanoyl-sn-glycerol 3-phosphate → 2 H+ + Glycerol 3-phosphate + octadecanoate (n-C18:0)  (cytosol)
   Genes: c4747

114. 2-acyl-glycerophospho-ethanolamine acyltransferase (n-C18:0) (r_2AGPEAT180), EC 2.3.1.40
   2-Acyl-sn-glycero-3-phosphoethanolamine (n-C18:0) + octadecanoate (n-C18:0) + ATP → AMP + phosphatidylethanolamine (dioctadecanoyl, n-C18:0) + Diphosphate  (cytosol)
   Genes: c3431

115. 2-acyl-glycerophospho-glycerol acyltransferase (n-C18:0) (r_2AGPGAT180), EC 2.3.1.40
   octadecanoate (n-C18:0) + 2-Acyl-sn-glycero-3-phosphoglycerol (n-C18:0) + ATP → AMP + Phosphatidylglycerol (dioctadecanoyl, n-C18:0) + Diphosphate  (cytosol)
   Genes: c3431

116. Lysophospholipase L2 (2-acylglycerophosphotidate, n-C18:1) (r_LPLIPAL2A181), EC 3.1.1.5
   2-octadec-11-enoyl-sn-glycerol 3-phosphate + H2O → octadecenoate (n-C18:1) + 2 H+ + Glycerol 3-phosphate  (cytosol)
   Genes: c4747